Cardiolipin Biosynthesis CL(16:0/18:1(9Z)/16:0/18:1(11Z)) (SMP0011755, PW012613)

Organism: Saccharomyces cerevisiae
Category: Metabolite Pathway / Metabolic

Reactions:
1. Hydrogen Ion + Glycerone phosphate + NADPH => NADP + Glycerol 3-phosphate
2. (2E)-Hexadecenoyl-CoA + Glycerol 3-phosphate => Coenzyme A + 1-palmitoylglycerol 3-phosphate; catalyst: Glycerol-3-phosphate O-acyltransferase (GPT2, SCT1)
3. Palmityl-CoA + 1-palmitoylglycerol 3-phosphate => Coenzyme A + PA(16:0/18:1(9Z)); catalyst: oleoyl-CoA: lysophosphatidate acyltransferase (LOA1, ALE1, TGL4, SLC1, TGL5)
4. Transport: PA(16:0/18:1(9Z)) [Mitochondrial Outer Membrane] => PA(16:0/18:1(9Z)) [Inner Membrane]; transporter: Ups1/Mdm35p heterodimer (UPS1, MDM35)
5. Transport: PA(16:0/18:1(9Z)) [Endoplasmic Reticulum] => PA(16:0/18:1(9Z)) [Mitochondrial Outer Membrane]; transporter: ERMES COMPLEX (MMM1, MDM12, MDM10, MDM34)
6. PA(16:0/18:1(9Z)) + Cytidine triphosphate + Hydrogen Ion => CDP-DG(16:0/18:1(9Z)) + Pyrophosphate; catalyst: Phosphatidate cytidylyltransferase (CDS1, TAM41); EC 2.7.7.41
7. CDP-DG(16:0/18:1(9Z)) + Glycerol 3-phosphate => Cytidine monophosphate + Hydrogen Ion + PGP(16:0/18:1(9Z)); catalyst: CDP-diacylglycerol--glycerol-3-phosphate 3-phosphatidyltransferase (PGS1); EC 2.7.8.5
8. Water + PGP(16:0/18:1(9Z)) => PG(16:0/18:1(9Z)) + Phosphate; catalyst: Phosphatidylglycerophosphatase GEP4, mitochondrial (GEP4); EC 3.1.3.27
9. CDP-DG(16:0/18:1(11Z)) + PG(16:0/18:1(9Z)) => Cytidine monophosphate + CL(16:0/18:1(9Z)/16:0/18:1(11Z)) + Hydrogen Ion; catalyst: Cardiolipin synthase (CMP-forming) (CRD1); EC 2.7.8.41
10. CL(16:0/18:1(9Z)/16:0/18:1(11Z)) => CL(16:0/18:1(9Z)/16:0/18:1(11Z)) (the change is not specified)
11. CL(16:0/18:1(9Z)/16:0/18:1(11Z)) => 1-MLCL(0:0/16:0/16:0/16:0); catalyst: lipase Cldp1 (CENPK1137D_3078)
12. 1-MLCL(0:0/16:0/16:0/16:0) => 2-MLCL(16:0/16:0/16:0/0:0)
13. 2-MLCL(16:0/16:0/16:0/0:0) => 2-MLCL(16:0/16:0/16:0/0:0) (the change is not specified)
14. 2-MLCL(16:0/16:0/16:0/0:0) => CL(16:0/18:1(9Z)/16:0/18:1(11Z)); catalyst: transacylase Taz1p (CENPK1137D_1833)

Proteins:
Glycerol-3-phosphate O-acyltransferase 2 (GPT2, P36148); Glycerol-3-phosphate O-acyltransferase 1 (SCT1, P32784); acyl-CoA:lyso-phospholipid acyltransferase (ALE1, Q08548); Probable 1-acyl-sn-glycerol-3-phosphate acyltransferase (SLC1, P33333); Lipase 4 (TGL4, P36165); Lysophosphatidic acid:oleoyl-CoA acyltransferase 1 (LOA1, Q06508); Lipase 5 (TGL5, Q12043); CDP-diacylglycerol--glycerol-3-phosphate 3-phosphatidyltransferase (PGS1, P25578); Phosphatidate cytidylyltransferase, mitochondrial (TAM41, P53230); Phosphatidylglycerophosphatase GEP4, mitochondrial (GEP4, P38812); Protein UPS1, mitochondrial (UPS1, Q05776); Mitochondrial distribution and morphology protein 34 (MDM34, P53083); Phosphatidate cytidylyltransferase (CDS1, P38221); Mitochondrial distribution and morphology protein 35 (MDM35, O60200); Maintenance of mitochondrial morphology protein 1 (MMM1, P41800); Mitochondrial distribution and morphology protein 10 (MDM10, P18409); Mitochondrial distribution and morphology protein 12 (MDM12, Q92328); Cardiolipin synthase (CMP-forming) (CRD1, Q07560); lipase Cldp1 (CENPK1137D_3078, N1P9W4); transacylase Taz1p (CENPK1137D_1833, N1NWI7)

Metabolites:
(2E)-Hexadecenoyl-CoA; 1-MLCL(0:0/16:0/16:0/16:0); 1-palmitoylglycerol 3-phosphate; 2-MLCL(16:0/16:0/16:0/0:0); CDP-DG(16:0/18:1(11Z)); CDP-DG(16:0/18:1(9Z)); CL(16:0/18:1(9Z)/16:0/18:1(11Z)); Coenzyme A; Cytidine monophosphate; Cytidine triphosphate; Glycerol 3-phosphate; Glycerone phosphate; Hydrogen Ion; NADP; NADPH; PA(16:0/18:1(9Z)); PG(16:0/18:1(9Z)); PGP(16:0/18:1(9Z)); Palmityl-CoA; Phosphate; Pyrophosphate; Water

Description:
The biosynthesis of cardiolipin (CL) begins in the endoplasmic reticulum. Glycerone phosphate interacts with an NADPH resulting in the release of NADP and glycerol 3-phosphate. Glycerol 3-phosphate reacts with glycerol-3-phosphate O-acyltransferase resulting in the release of 1-acyl-sn-glycerol 3-phosphate (lysophosphatidic acid or LysoPA). The resulting compound reacts with an acyl-CoA via lysophosphatidate acyltransferase, resulting in the release of a phosphatidic acid (PA or 1,2-diacyl-sn-glycerol 3-phosphate). Phosphatidic acid is transported to the mitochondrial outer membrane. Once in, it gets transported into the mitochondrial inner membrane. The phosphatidic acid reacts with cytidine triphosphate through a phosphatidate cytidyltransferase resulting in the release of a CDP-diacylglycerol (CDP-DG). The resulting compound reacts with a glycerol 3-phosphate through a CDP-diacylglycerol-glycerol-3-phosphate 3-phosphatidyltransferase resulting in the release of cytidine monophosphate and phosphatidylglycerophosphate (PGP). PGP reacts with phosphatidylglycerophosphatase GEP4 resulting in the release of phosphatidylglycerol (PG). PG reacts with a CDP-DG through a cardiolipin synthase resulting in the release of CL and cytidine monophosphate. Cardiolipin remodelling begins with the removal of an acyl chain to form 1-monolysocardiolipin (1-MLCL) via the lipase Cld1p. This is followed by the enzyme Taz1p transferring an acyl chain from a phospholipid (e.g. phosphatidylcholine) to reform cardiolipin.

References:
PMID 24184646, PMID 8196651, PMID 7961476, PMID 15210723, PMID 7476212, PMID 8789261, PMID 9169874, PMID 11544256, PMID 8196765, PMID 24374639, PMID 7608137, PMID 1332308, PMID 8972579